ATP-driven transport in an organism or community that the file does not name
Subsystem of 364 (emmaatlls/git_repository_emma), a genome-scale metabolic model of an organism or community that the file does not name. It holds 10 reactions and 3 genes.
The model file names no subsystems; reactions are grouped by the subsystem or pathway that their identifiers have in BiGG, VMH, KEGG or MetaCyc, so a group may be only a fragment of its pathway.

reaction | equation | compartment | EC | gene rule | PMID
L-arginine transport via ABC system | L-Arginine [extracellular space] + ATP [cytosol] + H2O [cytosol] -> ADP [cytosol] + L-Arginine [cytosol] + H+ [cytosol] + Phosphate [cytosol] | several | 3.6.3.21 | POLKBP_03087 | -
L-asparagine transport via ABC system | L-Asparagine [extracellular space] + ATP [cytosol] + H2O [cytosol] -> ADP [cytosol] + L-Asparagine [cytosol] + H+ [cytosol] + Phosphate [cytosol] | several | - | POLKBP_03087 | -
Glycine transport via ABC system | ATP [cytosol] + Glycine [extracellular space] + H2O [cytosol] -> ADP [cytosol] + Glycine [cytosol] + H+ [cytosol] + Phosphate [cytosol] | several | - | POLKBP_03087 | -
L-lysine transport via ABC system | ATP [cytosol] + H2O [cytosol] + L-Lysine [extracellular space] -> ADP [cytosol] + H+ [cytosol] + L-Lysine [cytosol] + Phosphate [cytosol] | several | 3.6.3.21 | POLKBP_03087 | -
NAabc | ATP [cytosol] + H2O [cytosol] + Sodium [extracellular space] -> ADP [cytosol] + H+ [cytosol] + Sodium [cytosol] + Phosphate [cytosol] | several | - | POLKBP_02011 or POLKBP_03260 | -
PHEabc | ATP [cytosol] + H2O [cytosol] + L-Phenylalanine [extracellular space] -> ADP [cytosol] + H+ [cytosol] + L-Phenylalanine [cytosol] + Phosphate [cytosol] | several | - | POLKBP_03087 | -
L-serine transport via ABC system | ATP [cytosol] + H2O [cytosol] + L-Serine [extracellular space] -> ADP [cytosol] + H+ [cytosol] + Phosphate [cytosol] + L-Serine [cytosol] | several | - | POLKBP_03087 | -
L-threonine transport via ABC system | ATP [cytosol] + H2O [cytosol] + L-Threonine [extracellular space] -> ADP [cytosol] + H+ [cytosol] + Phosphate [cytosol] + L-Threonine [cytosol] | several | - | POLKBP_03087 | -
TRPabc | ATP [cytosol] + H2O [cytosol] + L-Tryptophan [extracellular space] -> ADP [cytosol] + H+ [cytosol] + Phosphate [cytosol] + L-Tryptophan [cytosol] | several | - | POLKBP_03087 | -
TYRabc | ATP [cytosol] + H2O [cytosol] + L-Tyrosine [extracellular space] -> ADP [cytosol] + H+ [cytosol] + Phosphate [cytosol] + L-Tyrosine [cytosol] | several | - | POLKBP_03087 | -

Genes: POLKBP_03087, POLKBP_02011, POLKBP_03260